# Cardiolipin Biosynthesis CL(18:2(9Z,11Z)/18:1(9Z)/18:2(9Z,11Z)/20:4(5Z,8Z,11Z,14Z)) (SMP0216505)

Organism: Homo sapiens
Category: Metabolite Pathway / Metabolic

## Reactions among these elements
1. Dihydroxyacetone phosphate + NADH => Glycerol 3-phosphate + NAD; catalysed by Glycerol-3-phosphate dehydrogenase [NAD(+)], cytoplasmic (GPD1)

## Proteins
Glycerol-3-phosphate dehydrogenase [NAD(+)], cytoplasmic (GPD1, P21695); 1-Acyl-sn-glycerol-3-phosphate acyltransferase epsilon (AGPAT5, Q9NUQ2); Phosphatidate cytidylyltransferase 2 (CDS2, O95674); CDP-diacylglycerol--glycerol-3-phosphate 3-phosphatidyltransferase, mitochondrial (PGS1, Q32NB8); Phosphatidylglycerophosphatase and protein-tyrosine phosphatase 1 (PTPMT1, Q8WUK0); Cardiolipin synthase (CRLS1, Q9UJA2); Glycerol-3-phosphate acyltransferase

## Genes in the diagram
GPAM

## Metabolites
(9Z,11Z)-Octadecadienoyl-CoA; Coenzyme A; Cytidine monophosphate; Cytidine triphosphate; Dihydroxyacetone phosphate; Glycerol 3-phosphate; Hydrogen Ion; NAD; NADH; Oleoyl-CoA; PG(16:0/16:0); Phosphate; Pyrophosphate; Water

## Description
Cardiolipin (CL) is an important component of the inner mitochondrial membrane where it constitutes about 20% of the total lipid composition. It is essential for the optimal function of numerous enzymes that are involved in mitochondrial energy metabolism (Wikipedia). Cardiolipin biosynthesis occurs mainly in the mitochondria, but there also exists an alternative synthesis route for CDP-diacylglycerol that takes place in the endoplasmic reticulum. This second route may supplement this pathway. All membrane-localized enzymes are coloured dark green in the image. First, dihydroxyacetone phosphate (or glycerone phosphate) from glycolysis is used by the cytosolic enzyme glycerol-3-phosphate dehydrogenase [NAD(+)] to synthesize sn-glycerol 3-phosphate. Second, the mitochondrial outer membrane enzyme glycerol-3-phosphate acyltransferase esterifies an acyl-group to the sn-1 position of sn-glycerol 3-phosphate to form 1-acyl-sn-glycerol 3-phosphate (lysophosphatidic acid or LPA). Third, the enzyme 1-acyl-sn-glycerol-3-phosphate acyltransferase converts LPA into phosphatidic acid (PA or 1,2-diacyl-sn-glycerol 3-phosphate) by esterifying an acyl-group to the sn-2 position of the glycerol backbone. PA is then transferred to the inner mitochondrial membrane to continue cardiolipin synthesis. Fourth, magnesium-dependent phosphatidate cytidylyltransferase catalyzes the conversion of PA into CDP-diacylglycerol. Fifth, CDP-diacylglycerol--glycerol-3-phosphate 3-phosphatidyltransferase synthesizes phosphatidylglycerophosphate (PGP). Sixth, phosphatidylglycerophosphatase and protein-tyrosine phosphatase dephosphorylates PGP to form phosphatidylglycerol (PG). Last, cardiolipin synthase catalyzes the synthesis of cardiolipin by transferring a phosphatidyl group from a second CDP-diacylglycerol to PG. It requires a divalent metal cation cofactor.

## References
PMID 16678169, PMID 21173190, PMID 22409430, PMID 18238778, PMID 16460752, PMID 24549054, PMID 7772607, PMID 14702039, PMID 17974005